Methionine and cysteine metabolism in Streptococcus mutans 8ID3
Subsystem of AGORA2 Streptococcus mutans 8ID3, a genome-scale metabolic model of Streptococcus mutans 8ID3, version 2.01. It holds 25 reactions and 33 genes.

- O-Acetyl-L-homoserine + Reduced thioredoxin + thiosulfate(2-) <=> Acetate + proton + L-homocysteine + Sulfite + Oxidized thioredoxin in the cytosol. O-Acetyl-L-homoserine acetate-lyase (EC 2.5.1.49), encoded by WP_002262176.1 or SMU10_RS05215.
- O-Acetyl-L-serine + Reduced thioredoxin + thiosulfate(2-) <=> Acetate + L-cysteine + proton + Sulfite + Oxidized thioredoxin in the cytosol. cysteine synthase (Thiosulfate) (EC 2.5.1.47), encoded by SMU10_RS02375.
- L-cysteine + Water => Hydrogen sulfide + Ammonium + Pyruvate in the cytosol. Cysteine Desulfhydrase (EC 4.4.1.1), encoded by WP_032497620.1 or SMU10_RS03855.
- O-Acetyl-L-homoserine + Hydrogen sulfide => Acetate + proton + L-homocysteine in the cytosol. O-acetylhomoserine (thiol)-lyase (EC 2.5.1.49), encoded by 857153.3.815.peg.
- S-Adenosyl-L-homocysteine + Water <=> Adenosine + L-homocysteine in the cytosol. Adenosylhomocysteinase (EC 3.3.1.1), encoded by I6L88_RS00675 [WP_002263473.1] or WP_002262521.1.
- L-homocysteine + L-serine => L-cystathionine + Water in the cytosol. Cystathionine Beta-Synthase (EC 4.2.1.22), encoded by 857153.3.1391_5.peg.
- L-cystathionine + Water => L-homocysteine + Ammonium + Pyruvate in the cytosol. cystathionine b-lyase (EC 4.4.1.8), encoded by 857153.3.1704_12.peg.
- S-Adenosyl-L-methionine + L-homocysteine => S-Adenosyl-L-homocysteine + proton + L-methionine in the cytosol. homocysteine S-methyltransferase (EC 2.1.1.10), encoded by 857153.3.378.peg.
- 5 Methyltetrahydropteroyltri L glutamate + S-Adenosyl-L-homocysteine + proton <=> S-Adenosyl-L-methionine + Tetrahydropteroyltri L glutamate in the cytosol. Methyltransferase (EC 2.1.1.-), encoded by WP_002262021.1 or SMU10_RS03740 or WP_002263061.1 or SMU10_RS03805.
- 3 S-Adenosyl-L-methionine <=> 3 5-Methylthioadenosine + 4 proton + Nicotianamine in the cytosol. S-adenosyl-L-methionine:S-adenosyl-L-methionine 3-amino-3-carboxypropyltransferase, encoded by SMU10_RS02375.
- S-Adenosyl-L-homocysteine + Water <=> Adenine + S-Ribosyl-L-homocysteine in the cytosol. S-adenosylhomocysteine nucleosidase reversible (EC 3.2.2.9), encoded by SMU10_RS01870 and SMU10_RS01870.
- S-Ribosyl-L-homocysteine => 4,5-dihydroxy-2,3-pentanedione + L-homocysteine in the cytosol. S-ribosylhomocysteine cleavage enzyme (EC 4.4.1.21), encoded by SMU10_RS02470 or WP_002263047.1.
- L-homocysteine + S-Methyl-L-methionine => proton + 2 L-methionine in the cytosol. Homocysteine Methyltransferase (EC 2.1.1.10), encoded by WP_002262819.1 or SMU10_RS07395.
- ATP + Water + L-methionine => S-Adenosyl-L-methionine + hydrogenphosphate + Diphosphate in the cytosol. Methionine Adenosyltransferase (EC 2.5.1.6), encoded by SMU10_RS07960.
- L-Methionine Sulfoxide + Reduced thioredoxin <=> Water + L-methionine + Oxidized thioredoxin in the cytosol. L-methionine-S-oxide reductase, reversible (EC 1.8.4.13, 1.8.4.14), encoded by SMU10_RS02735.
- 5 Methyltetrahydropteroyltri L glutamate + L-homocysteine => L-methionine + Tetrahydropteroyltri L glutamate in the cytosol. 5 methyltetrahydropteroyltriglutamate homocysteine S methyltransferase (EC 2.1.1.14), encoded by 857153.3.1119_18.peg.
- 3-Sulfolactate <=> proton + Pyruvate + Sulfite in the cytosol. 3-sulfolactate bisulfite-lyase, encoded by WP_002262786.1 or SMU10_RS02825.
- L-cysteine + O-Succinyl-L-homoserine <=> L-cystathionine + proton + Succinate in the cytosol. O-succinylhomoserine lyase reversible (EC 4.2.99.9), encoded by WP_002262596.1 or SMU10_RS00845.
- O-Acetyl-L-serine + Hydrogen sulfide => Acetate + L-cysteine + proton in the cytosol. cysteine synthase (EC 2.5.1.47), encoded by 857153.3.1391_5.peg.
- O-Acetyl-L-homoserine + L-cysteine => Acetate + L-cystathionine + proton in the cytosol. O-Acetyl-L-homoserine succinate-lyase (adding cysteine) (EC 2.5.1.48), encoded by 857153.3.1703.peg.
- Hydrogen sulfide + O-Succinyl-L-homoserine => proton + L-homocysteine + Succinate in the cytosol. O-succinylhomoserine lyase (H2S), irreversible (EC 4.2.99.9), encoded by SMU10_RS05215.
- L-homoserine + Succinyl-CoA => Coenzyme A + O-Succinyl-L-homoserine in the cytosol. homoserine O-succinyltransferase (EC 2.3.1.46), encoded by 857153.3.1087.peg.
- Water + O-Succinyl-L-homoserine => 2-Oxobutanoate + proton + Ammonium + Succinate in the cytosol. O-succinylhomoserine lyase (elimination), encoded by SMU10_RS00845 or WP_002262596.1.
- 3-Mercaptolactate + Nicotinamide adenine dinucleotide <=> proton + 3-mercaptopyruvate + Nicotinamide adenine dinucleotide - reduced in the cytosol. 3-Mercaptolactate:NAD+ Oxidoreductase (EC 1.1.1.27), encoded by I6L88_RS03870 [WP_002262228.1] or SMU10_RS05480.
- Acetyl-CoA + L-serine => O-Acetyl-L-serine + Coenzyme A in the cytosol. Serine acetyltransferase (EC 2.3.1.30), encoded by 857153.3.1020_1.peg or 857153.3.1554_3.peg.